One subsystem of iAF1260_mutant_delta_f6p_c (SergioPachonDotor/OptKnock-Threonine_Prod), a genome-scale metabolic model of an organism or community that the file does not name: 42 reactions.
The model file names no subsystems; reactions are grouped by the subsystem or pathway that their identifiers have in BiGG, VMH, KEGG or MetaCyc, so a group may be only a fragment of its pathway.

1. Acyl-CoA dehydrogenase (octadecanoyl-CoA)
   Flavin adenine dinucleotide oxidized + Stearoyl-CoA (n-C18:0CoA) ⇌ Flavin adenine dinucleotide reduced + Trans-Octadec-2-enoyl-CoA  (cytosol)

2. 3-hydroxyacyl-CoA dehydratase (3-hydroxyoctadecanoyl-CoA), EC 4.2.1.134, 4.2.1.17
   (S)-3-Hydroxyoctadecanoyl-CoA ⇌ H2O + Trans-Octadec-2-enoyl-CoA  (cytosol)

3. 3-cis-2-trans-enoyl-CoA isomerase, EC 5.3.3.8
   Tetradecenoyl-CoA (n-C14:1CoA) → Trans-Tetradec-2-enoyl-CoA  (cytosol)

4. Acyl-CoA dehydrogenase (tetradecanoyl-CoA), EC 1.3.3.6, 1.3.8.7, 1.3.8.8
   Flavin adenine dinucleotide oxidized + Tetradecanoyl-CoA (n-C14:0CoA) ⇌ Flavin adenine dinucleotide reduced + Trans-Tetradec-2-enoyl-CoA  (cytosol)

5. 3-hydroxyacyl-CoA dehydratase (3-hydroxytetradecanoyl-CoA), EC 4.2.1.17, 4.2.1.74
   (S)-3-Hydroxytetradecanoyl-CoA ⇌ H2O + Trans-Tetradec-2-enoyl-CoA  (cytosol)

6. 3-cis-2-trans-enoyl-CoA isomerase, EC 5.3.3.8
   Hexadecenoyl-CoA (n-C16:1CoA) → Trans-Hexadec-2-enoyl-CoA  (cytosol)

7. Acyl-CoA dehydrogenase (hexadecanoyl-CoA), EC 1.3.3.6, 1.3.8.7, 1.3.8.8
   Flavin adenine dinucleotide oxidized + Palmitoyl-CoA (n-C16:0CoA) ⇌ Flavin adenine dinucleotide reduced + Trans-Hexadec-2-enoyl-CoA  (cytosol)

8. 3-hydroxyacyl-CoA dehydratase (3-hydroxyhexadecanoyl-CoA), EC 4.2.1.17, 4.2.1.74
   (S)-3-Hydroxyhexadecanoyl-CoA ⇌ H2O + Trans-Hexadec-2-enoyl-CoA  (cytosol)

9. 3-cis-2-trans-enoyl-CoA isomerase, EC 5.3.3.8
   Octadecenoyl-CoA (n-C18:1CoA) → Trans-Octadec-2-enoyl-CoA  (cytosol)

10. 3-hydroxyacyl-CoA dehydratase (3-hydroxybutanoyl-CoA), EC 4.2.1.150, 4.2.1.17, 4.2.1.55
   (S)-3-Hydroxybutanoyl-CoA ⇌ Crotonoyl-CoA + H2O  (cytosol)

11. Acyl-CoA dehydrogenase (butanoyl-CoA), EC 1.3.3.6, 1.3.8.1, 1.3.8.7
   Butanoyl-CoA + Flavin adenine dinucleotide oxidized ⇌ Crotonoyl-CoA + Flavin adenine dinucleotide reduced  (cytosol)

12. 3-hydroxyacyl-CoA dehydratase (3-hydroxyhexanoyl-CoA), EC 4.2.1.17, 4.2.1.74
   (S)-3-Hydroxyhexanoyl-CoA ⇌ H2O + Trans-Hex-2-enoyl-CoA  (cytosol)

13. Acyl-CoA dehydrogenase (hexanoyl-CoA), EC 1.3.99.3
   Flavin adenine dinucleotide oxidized + Hexanoyl-CoA (n-C6:0CoA) ⇌ Flavin adenine dinucleotide reduced + Trans-Hex-2-enoyl-CoA  (cytosol)

14. 3-hydroxyacyl-CoA dehydratase (3-hydroxyoctanoyl-CoA), EC 4.2.1.17, 4.2.1.74
   (S)-3-Hydroxyoctanoyl-CoA ⇌ H2O + Trans-Oct-2-enoyl-CoA  (cytosol)

15. Acyl-CoA dehydrogenase (octanoyl-CoA), EC 1.3.3.6, 1.3.8.7, 1.3.8.8
   Flavin adenine dinucleotide oxidized + Octanoyl-CoA (n-C8:0CoA) ⇌ Flavin adenine dinucleotide reduced + Trans-Oct-2-enoyl-CoA  (cytosol)

16. 3-hydroxyacyl-CoA dehydratase (3-hydroxydecanoyl-CoA), EC 4.2.1.17, 4.2.1.74
   (S)-3-Hydroxydecanoyl-CoA ⇌ Trans-Dec-2-enoyl-CoA + H2O  (cytosol)

17. Acyl-CoA dehydrogenase (decanoyl-CoA), EC 1.3.99.3
   Decanoyl-CoA (n-C10:0CoA) + Flavin adenine dinucleotide oxidized ⇌ Trans-Dec-2-enoyl-CoA + Flavin adenine dinucleotide reduced  (cytosol)

18. 3-hydroxyacyl-CoA dehydratase (3-hydroxydodecanoyl-CoA), EC 4.2.1.17, 4.2.1.74
   (S)-3-Hydroxydodecanoyl-CoA ⇌ Trans-Dodec-2-enoyl-CoA + H2O  (cytosol)

19. Acyl-CoA dehydrogenase (dodecanoyl-CoA), EC 1.3.3.6, 1.3.8.7, 1.3.8.8
   Dodecanoyl-CoA (n-C12:0CoA) + Flavin adenine dinucleotide oxidized ⇌ Trans-Dodec-2-enoyl-CoA + Flavin adenine dinucleotide reduced  (cytosol)

20. 3-hydroxyacyl-CoA dehydrogenase (acetoacetyl-CoA), EC 1.1.1.35
   (S)-3-Hydroxybutanoyl-CoA + Nicotinamide adenine dinucleotide → Acetoacetyl-CoA + H+ + Nicotinamide adenine dinucleotide - reduced  (cytosol)

21. Acetyl-CoA C-acetyltransferase, EC 2.3.1.9
   2 Acetyl-CoA ⇌ Acetoacetyl-CoA + Coenzyme A  (cytosol)

22. 3-ketoacyl-CoA thiolase, EC 2.3.1.9
   Acetoacetyl-CoA + Coenzyme A → 2 Acetyl-CoA  (cytosol)

23. Acetyl-CoA carboxylase, EC 6.4.1.2
   Acetyl-CoA + ATP + Bicarbonate → ADP + H+ + Malonyl CoA + Phosphate  (cytosol)

24. Malonyl-CoA-ACP transacylase, EC 2.3.1.-, 2.3.1.0, 2.3.1.39
   Acyl carrier protein + Malonyl CoA ⇌ Coenzyme A + Malonyl-[acyl-carrier protein]  (cytosol)

25. Beta-ketoacyl-ACP synthase, EC 2.3.1.-, 2.3.1.179, 2.3.1.180
   Acetyl-ACP + H+ + Malonyl-[acyl-carrier protein] → Acyl carrier protein + Acetoacetyl-ACP + CO2  (cytosol)

26. Acetyl-CoA ACP transacylase, EC 2.3.1.-, 2.3.1.179, 2.3.1.180
   Acyl carrier protein + Acetyl-CoA ⇌ Acetyl-ACP + Coenzyme A  (cytosol)

27. Beta-ketoacyl-ACP synthase (2), EC 2.3.1.180
   Acetyl-CoA + H+ + Malonyl-[acyl-carrier protein] → Acetoacetyl-ACP + CO2 + Coenzyme A  (cytosol)

28. Malonyl-ACP decarboxylase, EC 2.3.1, 4.1.1.87
   H+ + Malonyl-[acyl-carrier protein] → Acetyl-ACP + CO2  (cytosol)

29. 3-hydroxyacyl-CoA dehydrogenase (3-oxohexanoyl-CoA), EC 1.1.1.211, 1.1.1.35
   (S)-3-Hydroxyhexanoyl-CoA + Nicotinamide adenine dinucleotide → 3-Oxohexanoyl-CoA + H+ + Nicotinamide adenine dinucleotide - reduced  (cytosol)

30. 3-ketoacyl-CoA thiolase
   3-Oxohexanoyl-CoA + Coenzyme A → Acetyl-CoA + Butanoyl-CoA  (cytosol)

31. 3-hydroxyacyl-CoA dehydrogenase (3-oxooctanoyl-CoA), EC 1.1.1.211, 1.1.1.35
   (S)-3-Hydroxyoctanoyl-CoA + Nicotinamide adenine dinucleotide → 3-Oxooctanoyl-CoA + H+ + Nicotinamide adenine dinucleotide - reduced  (cytosol)

32. 3-ketoacyl-CoA thiolase
   3-Oxooctanoyl-CoA + Coenzyme A → Acetyl-CoA + Hexanoyl-CoA (n-C6:0CoA)  (cytosol)

33. 3-hydroxyacyl-CoA dehydrogenase (3-oxodecanoyl-CoA), EC 1.1.1.211, 1.1.1.35
   (S)-3-Hydroxydecanoyl-CoA + Nicotinamide adenine dinucleotide → 3-Oxodecanoyl-CoA + H+ + Nicotinamide adenine dinucleotide - reduced  (cytosol)

34. 3-ketoacyl-CoA thiolase
   3-Oxodecanoyl-CoA + Coenzyme A → Acetyl-CoA + Octanoyl-CoA (n-C8:0CoA)  (cytosol)

35. 3-hydroxyacyl-CoA dehydrogenase (3-oxododecanoyl-CoA), EC 1.1.1.211, 1.1.1.35
   (S)-3-Hydroxydodecanoyl-CoA + Nicotinamide adenine dinucleotide → 3-Oxododecanoyl-CoA + H+ + Nicotinamide adenine dinucleotide - reduced  (cytosol)

36. 3-ketoacyl-CoA thiolase
   3-Oxododecanoyl-CoA + Coenzyme A → Acetyl-CoA + Decanoyl-CoA (n-C10:0CoA)  (cytosol)

37. 3-hydroxyacyl-CoA dehydrogenase (3-oxotetradecanoyl-CoA), EC 1.1.1.211, 1.1.1.35
   (S)-3-Hydroxytetradecanoyl-CoA + Nicotinamide adenine dinucleotide → 3-Oxotetradecanoyl-CoA + H+ + Nicotinamide adenine dinucleotide - reduced  (cytosol)

38. 3-ketoacyl-CoA thiolase
   3-Oxotetradecanoyl-CoA + Coenzyme A → Acetyl-CoA + Dodecanoyl-CoA (n-C12:0CoA)  (cytosol)

39. 3-hydroxyacyl-CoA dehydrogenase (3-oxohexadecanoyl-CoA), EC 1.1.1.211, 1.1.1.35
   (S)-3-Hydroxyhexadecanoyl-CoA + Nicotinamide adenine dinucleotide → 3-Oxohexadecanoyl-CoA + H+ + Nicotinamide adenine dinucleotide - reduced  (cytosol)

40. 3-ketoacyl-CoA thiolase
   3-Oxohexadecanoyl-CoA + Coenzyme A → Acetyl-CoA + Tetradecanoyl-CoA (n-C14:0CoA)  (cytosol)

41. 3-hydroxyacyl-CoA dehydrogenase (3-oxooctadecanoyl-CoA), EC 1.1.1.35
   (S)-3-Hydroxyoctadecanoyl-CoA + Nicotinamide adenine dinucleotide → 3-Oxooctadecanoyl-CoA + H+ + Nicotinamide adenine dinucleotide - reduced  (cytosol)

42. Acetyl-CoA acyltransferase (hexadecanoyl-CoA), (r)
   3-Oxooctadecanoyl-CoA + Coenzyme A → Acetyl-CoA + Palmitoyl-CoA (n-C16:0CoA)  (cytosol)

Subsystem: Membrane Lipid Metabolism